698952.3 (emmamglass/bacterialvaginosis_interactions): Lysine biosynthesis
Organism: Gardnerella vaginalis 0288E
3 reactions and 6 genes.
The model file names no subsystems; reactions are grouped by the subsystem or pathway that their identifiers have in BiGG, VMH, KEGG or MetaCyc, so a group may be only a fragment of its pathway.
Identifiers like smur:BWP33_05770 are KEGG genes, often of other species, which seem to stand in for this genome's matching genes.

reaction | equation | compartment | EC | gene rule | PMID
rxn02011_c: Udp-N-Acetylmuramoyl-L-Alanyl-D-Glutamate:(L)-Meso-2,6-Diaminoheptanedioate Gamma-Ligase (Adp-Forming) | meso-2,6-Diaminopimelate + ATP + UDP-N-acetylmuramoyl-L-alanyl-D-glutamate → UDP-N-acetylmuramoyl-L-alanyl-D-gamma-glutamyl-meso-2-6-diaminopimelate + ADP + Phosphate + H+ | cytosol | 6.3.2.13 | smur:BWP33_05770 or sanw:G7063_06460 or bad:BAD_1085 | -
rxn13914_c: UDP-N-acetylmuramoyl-L-alanyl-D-glutamyl-meso-2,6-diaminopimeloyl-D-alanyl-D-alanine synthetase | Ala-Ala + ATP + UDP-N-acetylmuramoyl-L-alanyl-D-gamma-glutamyl-meso-2-6-diaminopimelate ⇌ ADP + Phosphate + H+ + UDP-N-acetylmuramoyl-L-alanyl-D-glutamyl-6-carboxy-L-lysyl-D-alanyl- D-alanine | cytosol | 6.3.2.10, 6.3.2.15 | gvh:HMPREF9231_1087 or slac:SKTS_14590 | -
rxn01973_c: N-Succinyl-LL-2,6-diaminoheptanedioate amidohydrolase | N-Succinyl-L-2,6-diaminopimelate + H2O ⇌ Succinate + LL-2,6-Diaminopimelate | cytosol | 3.5.1.18 | sgo:SGO_0459 | -

Genes: smur:BWP33_05770, sanw:G7063_06460, bad:BAD_1085, sgo:SGO_0459, gvh:HMPREF9231_1087, slac:SKTS_14590